One subsystem of KBase model GCF_000284255.1, a genome-scale metabolic model of Rubrivivax gelatinosus IL144: 3 reactions and 2 genes.
The model file names no subsystems; reactions are grouped by the subsystem or pathway that their identifiers have in BiGG, VMH, KEGG or MetaCyc, so a group may be only a fragment of its pathway.

- L-Alanine ⇌ D-Alanine in the cytosol. alanine racemase (EC 5.1.1.1), encoded by RGE_RS00825. KEGG R00401.
- 2-Oxoglutarate + D-Alanine ⇌ Pyruvate + D-Glutamate in the cytosol. D-Alanine:2-oxoglutarate aminotransferase (EC 2.6.1.21), encoded by RGE_RS21525. KEGG R01148.
- ATP + 2 D-Alanine → ADP + Phosphate + H+ + Ala-Ala in the cytosol. D-AlanineD-Alanine ligase (ADP-forming) (EC 6.3.2.4), no gene assigned. KEGG R01150.

Genes: RGE_RS21525, RGE_RS00825

Subsystem: D-Alanine metabolism